6-hydroxymethyl-dihydropterin diphosphate biosynthesis III (Chlamydia) in an organism or community that the file does not name
Subsystem of output_pathwaytools_UTI89 (PaulineGHG/aucomana), a genome-scale metabolic model of an organism or community that the file does not name. It holds 3 reactions and 4 genes.

reaction | equation | compartment | EC | gene rule | PMID
GTP-CYCLOHYDRO-II-RXN: 3,4-dihydroxy-2-butanone 4-phosphate synthase | 3 H2O + GTP → 2 H+ + diphosphate + 2,5-diamino-6-(5-phospho-D-ribosylamino)pyrimidin-4(3H)-one + formate | cytosol | - | (UTI89_C3483) or (UTI89_C1548) | -
H2NEOPTERINALDOL-RXN: dihydroneopterin aldolase | D-erythro-7,8-dihydroneopterin → 6-(hydroxymethyl)-7,8-dihydropterin + glycolaldehyde | cytosol | - | UTI89_C3494 | -
H2PTERIDINEPYROPHOSPHOKIN-RXN: 2-amino-4-hydroxy-6- hydroxymethyldihydropteridine pyrophosphokinase | 6-(hydroxymethyl)-7,8-dihydropterin + ATP → H+ + (7,8-dihydropterin-6-yl)methyl diphosphate + AMP | cytosol | - | UTI89_C0156 | -

Genes: UTI89_C3483, UTI89_C1548, UTI89_C3494, UTI89_C0156